Purine metabolism in Allochromatium vinosum DSM 180
Subsystem of KBase model GCF_000025485.1, a genome-scale metabolic model of Allochromatium vinosum DSM 180. It holds 43 reactions and 30 genes.
The model file names no subsystems; reactions are grouped by the subsystem or pathway that their identifiers have in BiGG, VMH, KEGG or MetaCyc, so a group may be only a fragment of its pathway.

1. IMP:diphosphate phospho-D-ribosyltransferase (rxn00836_c0), EC 2.4.2.8
   PRPP + HYXN -> PPi + H+ + IMP  (cytosol)
   Genes: ALVIN_RS02440

2. IMP:L-aspartate ligase (GDP-forming) (rxn00838_c0), EC 6.3.4.4
   GTP + L-Aspartate + IMP -> Phosphate + GDP + 2 H+ + Adenylosuccinate  (cytosol)
   Genes: ALVIN_RS06075

3. N6-(1,2-dicarboxyethyl)AMP AMP-lyase (fumarate-forming) (rxn00800_c0), EC 4.3.2.2
   Adenylosuccinate <-> AMP + Fumarate  (cytosol)
   Genes: ALVIN_RS07905

4. 1-(5'-Phosphoribosyl)-5-amino-4-(N-succinocarboxamide)-imidazole AMP-lyase (rxn03136_c0), EC 4.3.2.2
   SAICAR <-> H+ + Fumarate + AICAR  (cytosol)
   Genes: ALVIN_RS07905

5. 10-Formyltetrahydrofolate:5'-phosphoribosyl-5-amino-4-imidazolecarboxamide formyltransferase (rxn03137_c0), EC 2.1.2.3
   10-Formyltetrahydrofolate + AICAR <-> Tetrahydrofolate + FAICAR  (cytosol)
   Genes: ALVIN_RS04080

6. 10-Formyltetrahydrofolate:5'-phosphoribosylglycinamide formyltransferase (rxn03004_c0), EC 2.1.2.2
   10-Formyltetrahydrofolate + GAR <-> H+ + Tetrahydrofolate + N-Formyl-GAR  (cytosol)
   Genes: ALVIN_RS08110

7. 5'-Phosphoribosylformylglycinamide:L-glutamine amido-ligase (ADP-forming) (rxn03084_c0), EC 6.3.5.3
   H2O + ATP + L-Glutamine + N-Formyl-GAR -> ADP + Phosphate + L-Glutamate + H+ + 5'-Phosphoribosylformylglycinamidine  (cytosol)
   Genes: ALVIN_RS07885

8. 2-(Formamido)-N1-(5-phosphoribosyl)acetamidine cyclo-ligase (ADP-forming) (rxn02937_c0), EC 6.3.3.1
   ATP + 5'-Phosphoribosylformylglycinamidine <-> ADP + Phosphate + H+ + AIR  (cytosol)
   Genes: ALVIN_RS08105

9. IMP 1,2-hydrolase (decyclizing) (rxn00832_c0), EC 2.1.2.3, 3.5.4.10
   H2O + IMP <-> FAICAR  (cytosol)
   Genes: ALVIN_RS04080

10. Inosine 5'-monophosphate phosphohydrolase (rxn00831_c0), EC 3.1.3.5, 3.1.3.99
   H2O + IMP -> Phosphate + Inosine  (cytosol)
   Genes: ALVIN_RS00925

11. IMP:NAD+ oxidoreductase (rxn00834_c0), EC 1.1.1.205
   H2O + NAD + IMP <-> NADH + H+ + XMP  (cytosol)
   Genes: ALVIN_RS13520

12. Xanthosine-5'-phosphate:L-glutamine amido-ligase (AMP-forming) (rxn00917_c0), EC 6.3.5.2
   H2O + ATP + L-Glutamine + XMP -> PPi + AMP + L-Glutamate + 3 H+ + GMP  (cytosol)
   Genes: ALVIN_RS13515

13. Guanosine 5'-monophosphate phosphohydrolase (rxn00913_c0), EC 3.1.3.5
   H2O + GMP -> Phosphate + Guanosine  (cytosol)
   Genes: ALVIN_RS00925

14. ATP:GMP phosphotransferase (rxn00239_c0), EC 2.7.4.8
   ATP + H+ + GMP <-> ADP + GDP  (cytosol)
   Genes: ALVIN_RS14880

15. Xanthosine 5'-phosphate phosphohydrolase (rxn01961_c0), EC 3.1.3.5
   H2O + XMP -> Phosphate + Xanthosine  (cytosol)
   Genes: ALVIN_RS00925

16. guanosine-3',5'-bis(diphosphate) 3'-diphosphohydrolase (rxn00242_c0), EC 3.1.7.2
   H2O + Guanosine 3',5'-bis(diphosphate) -> PPi + GDP  (cytosol)
   Genes: ALVIN_RS14870

17. ATP:AMP phosphotransferase (rxn00097_c0), EC 2.7.4.3
   ATP + AMP + H+ <-> 2 ADP  (cytosol)
   Genes: ALVIN_RS06995

18. 1-(5-Phospho-D-ribosyl)-5-amino-4-imidazolecarboxylate carboxy-lyase (rxn02938_c0), EC 4.1.1.21
   H+ + 5'-Phosphoribosyl-4-carboxy-5-aminoimidazole -> CO2 + AIR  (cytosol)
   Genes: (ALVIN_RS13050 and ALVIN_RS13055) or ALVIN_RS13050 or ALVIN_RS13055

19. 2'-Deoxyguanosine 5'-monophosphate phosphohydrolase (rxn01445_c0), EC 3.1.3.5
   H2O + dGMP -> Phosphate + Deoxyguanosine  (cytosol)
   Genes: ALVIN_RS00925

20. 2'-Deoxyguanosine 5'-triphosphate:oxydized-thioredoxin 2'-oxidoreductase (rxn05234_c0), EC 1.17.4.2
   GTP + trdrd -> H2O + dGTP + trdox  (cytosol)
   Genes: ALVIN_RS11425

21. ATP:dGDP phosphotransferase (rxn01353_c0), EC 2.7.4.6
   ATP + dGDP <-> ADP + dGTP  (cytosol)
   Genes: ALVIN_RS06325

22. rxn04457 (rxn04457_c0)
   5-Hydroxy-2-oxo-4-ureido-2,5-dihydro-1H-imidazole-5-carboxylate -> CO2 + (R)-Allantoin  (cytosol)

23. 5-phosphoribosylamine:diphosphate phospho-alpha-D-ribosyltransferase (glutamate-amidating) (rxn00790_c0), EC 2.4.2.14
   H2O + L-Glutamine + PRPP -> PPi + L-Glutamate + H+ + 5-Phosphoribosylamine  (cytosol)
   Genes: ALVIN_RS05090

24. 5-Phospho-D-ribosylamine:glycine ligase (ADP-forming) (rxn02895_c0), EC 6.3.4.13
   ATP + Glycine + 5-Phosphoribosylamine -> ADP + Phosphate + H+ + GAR  (cytosol)
   Genes: ALVIN_RS04070

25. ATP:GDP phosphotransferase (rxn00237_c0), EC 2.7.4.6
   ATP + GDP <-> ADP + GTP  (cytosol)
   Genes: ALVIN_RS06325

26. Adenosine 5'-monophosphate phosphohydrolase (rxn00132_c0), EC 3.1.3.5
   H2O + AMP -> Phosphate + Adenosine  (cytosol)
   Genes: ALVIN_RS00925

27. P1,P4-bis(5'-adenosyl)-tetraphosphate nucleotidebisphosphohydrolase (rxn00095_c0), EC 3.6.1.41
   H2O + AppppA -> 2 ADP  (cytosol)
   Genes: ALVIN_RS10710

28. ATP:(d)GMP phosphotransferase (rxn01509_c0), EC 2.7.4.12, 2.7.4.8
   ATP + H+ + dGMP <-> ADP + dGDP  (cytosol)
   Genes: ALVIN_RS14880

29. GMP:diphosphate 5-phospho-alpha-D-ribosyltransferase (rxn00915_c0), EC 2.4.2.22, 2.4.2.7, 2.4.2.8
   PRPP + Guanine -> PPi + H+ + GMP  (cytosol)
   Genes: ALVIN_RS02440

30. 1-(5-Phosphoribosyl)-5-amino-4-carboxyimidazole:L-aspartate ligase (ADP-forming) (rxn03147_c0), EC 6.3.2.6
   ATP + L-Aspartate + 5'-Phosphoribosyl-4-carboxy-5-aminoimidazole -> ADP + Phosphate + H+ + SAICAR  (cytosol)
   Genes: ALVIN_RS12660

31. XMP:pyrophosphate phosphoribosyltransferase (rxn01544_c0), EC 2.4.2.22, 2.4.2.8
   PRPP + XAN -> PPi + H+ + XMP  (cytosol)
   Genes: ALVIN_RS02440

32. ATP:IDP phosphotransferase (rxn00515_c0), EC 2.7.4.6
   ATP + IDP <-> ADP + ITP  (cytosol)
   Genes: ALVIN_RS06325

33. ADPribose ribophosphohydrolase (rxn00775_c0), EC 3.6.1.-, 3.6.1.13, 3.6.1.21
   H2O + ADPribose -> AMP + 2 H+ + ribose-5-phosphate  (cytosol)
   Genes: ALVIN_RS08130

34. 2'-Deoxyadenosine 5'-diphosphate:oxidized-thioredoxin 2'-oxidoreductase (rxn05231_c0), EC 1.17.4.1
   ADP + trdrd -> H2O + dADP + trdox  (cytosol)
   Genes: ALVIN_RS08220 or ALVIN_RS09175

35. ATP:dAMP phosphotransferase (rxn01127_c0), EC 2.7.4.11, 2.7.4.3
   ATP + H+ + dAMP <-> ADP + dADP  (cytosol)
   Genes: ALVIN_RS06995

36. ATP:dADP phosphotransferase (rxn00839_c0), EC 2.7.4.6
   ATP + dADP <-> ADP + dATP  (cytosol)
   Genes: ALVIN_RS06325

37. ATP:sulfate adenylyltransferase (rxn00379_c0), EC 2.7.7.4
   ATP + Sulfate <-> PPi + APS  (cytosol)
   Genes: ALVIN_RS12225 or ALVIN_RS12230

38. ATP:adenylylsulfate 3'-phosphotransferase (rxn00361_c0), EC 2.7.1.25
   ATP + APS <-> ADP + 3-phosphoadenylylsulfate + H+  (cytosol)
   Genes: ALVIN_RS05575

39. ATP:GTP 3'-diphosphotransferase (rxn00303_c0), EC 2.7.6.5
   ATP + GTP <-> AMP + 2 H+ + Guanosine 5'-triphosphate,3'-diphosphate  (cytosol)
   Genes: ALVIN_RS13275 or ALVIN_RS14870

40. ATP diphosphate-lyase (cyclizing; 3',5'-cyclic-AMP-forming) (rxn00065_c0), EC 4.6.1.1
   ATP -> PPi + H+ + cAMP  (cytosol)
   Genes: (ALVIN_RS06130 and ALVIN_RS13875) or (ALVIN_RS06130 and ALVIN_RS13875)

41. 2'-Deoxyadenosine 5'-monophosphate phosphohydrolase (rxn01507_c0), EC 3.1.3.5
   H2O + dAMP -> Phosphate + Deoxyadenosine  (cytosol)
   Genes: ALVIN_RS00925

42. 2'-Deoxyguanosine 5'-diphosphate:oxidized-thioredoxin 2'-oxidoreductase (rxn05233_c0), EC 1.17.4.1
   GDP + trdrd -> H2O + dGDP + trdox  (cytosol)
   Genes: ALVIN_RS08220 or ALVIN_RS09175

43. 2'-Deoxyadenosine 5'-triphosphate:oxydized-thioredoxin 2'-oxidoreductase (rxn05232_c0), EC 1.17.4.2
   ATP + trdrd -> H2O + dATP + trdox  (cytosol)
   Genes: ALVIN_RS11425

Genes: ALVIN_RS02440, ALVIN_RS07905, ALVIN_RS05575, ALVIN_RS14870, ALVIN_RS06995, ALVIN_RS00925, ALVIN_RS13050, ALVIN_RS13055, ALVIN_RS13515, ALVIN_RS11425, ALVIN_RS05090, ALVIN_RS06325, ALVIN_RS06075, ALVIN_RS10710, ALVIN_RS14880, ALVIN_RS12660, ALVIN_RS04080, ALVIN_RS08130, ALVIN_RS04070, ALVIN_RS08220, ALVIN_RS09175, ALVIN_RS12225, ALVIN_RS12230, ALVIN_RS13275, ALVIN_RS06130, ALVIN_RS13875, ALVIN_RS08105, ALVIN_RS13520, ALVIN_RS07885, ALVIN_RS08110